# Two-component system - Pseudomonas sp. KUIN-1
KEGG pathway psku02020
Organism: Pseudomonas sp. KUIN-1 (Prokaryotes > Bacteria > other Gammaproteobacteria > Pseudomonas)
Projected from a reference pathway through KEGG orthologs, so not all of it need apply to this organism.
Class: Environmental Information Processing > Signal transduction

Two-component signal transduction systems enable bacteria to sense, respond, and adapt to changes in their environment or in their intracellular state. Each two-component system consists of a sensor protein-histidine kinase (HK) and a response regulator (RR). In the prototypical two-component pathway, the sensor HK phosphorylates its own conserved His residue in response to a signal(s) in the environment. Subsequently, the phosphoryl group of HK is transferred onto a specific Asp residue on the RR. The activated RR can then effect changes in cellular physiology, often by regulating gene expression. Two-component pathways thus often enable cells to sense and respond to stimuli by inducing changes in transcription.

## Interactions and regulation (reference wiring, genes placed by orthology)
* Key: -> activation, -| inhibition, => induced expression, =| repressed expression, --- binding, -+- dissociation, ..> indirect effect, -/- lost interaction, ... state change.
* Orthophosphate is linked to phoR (relation type not given)
* phoR -> phoB (phosphorylation)
* Magnesium cation is linked to KUIN1_36720 [phoQ] (relation type not given)
* KUIN1_36720 [phoQ] -> KUIN1_36730 [phoP] (phosphorylation)
* Polymyxin B is linked to KUIN1_36720 [phoQ] (relation type not given)
* Potassium cation is linked to KUIN1_02620 [envZ] (relation type not given)
* KUIN1_02620 [envZ] -> ompR (phosphorylation)
* KUIN1_36790 [rstB] -> KUIN1_36800 [rstA] (phosphorylation)
* KUIN1_35540 [cpxR]/KUIN1_37580 [cpxR] => KUIN1_39310 [degP]
* KUIN1_42160 [sdiA] -> gacA
* csrA3/csrA2/csrA => KUIN1_36620 [barA]
* KUIN1_36620 [barA] -> gacA (phosphorylation)
* Copper is linked to KUIN1_33370 [cusS]/KUIN1_48060 [cusS]/KUIN1_11720 [cusS] (relation type not given)
* KUIN1_33370 [cusS]/KUIN1_48060 [cusS]/KUIN1_11720 [cusS] -> KUIN1_33360 [cusR]/KUIN1_48070 [cusR]/KUIN1_11730 [cusR] (phosphorylation)
* KUIN1_27840 [baeS] -> KUIN1_27850 [baeR] (phosphorylation)
* KUIN1_27850 [baeR] =| KUIN1_24790 [mdtA]; KUIN1_24800 [mdtB]; KUIN1_24810 [mdtC]
* KUIN1_21030 [evgS]/KUIN1_13740 [evgS] -> KUIN1_21040 [evgA]/KUIN1_38550 [evgA] (phosphorylation)
* L-Noradrenaline/L-Adrenaline -> KUIN1_34800 [qseC]
* KUIN1_34800 [qseC] -> KUIN1_34790 [qseB] (phosphorylation)
* KUIN1_34790 [qseB] => KUIN1_34330 [fliC]; fliA; motC/KUIN1_05720 [motA]
* Potassium cation -> KUIN1_20360 [kdpD]
* KUIN1_20360 [kdpD] -> kdpE (phosphorylation)
* kdpE => kdpA; kdpB; kdpC; KUIN1_20320 [kdpF]
* KUIN1_39410 [tctE] -> tctD (phosphorylation)
* tctD => KUIN1_39450 [tctA]; KUIN1_39440 [tctB]; KUIN1_39430 [tctC]
* KUIN1_43730 [pprA] -> KUIN1_43760 [pprB] (phosphorylation)
* KUIN1_43760 [pprB] => KUIN1_20220 [fimD]/KUIN1_11790 [fimD]; KUIN1_43890 [flp]; KUIN1_43900 [cpaB] group (KUIN1_43900 [cpaB], KUIN1_43910 [cpaC], KUIN1_43920 [cpaE], KUIN1_43930 [cpaF], KUIN1_43940 [tadB], KUIN1_43950 [tadC], KUIN1_43960 [tadD], KUIN1_43720 [tadG])
* Nitrogen is linked to KUIN1_48290 [glnL] (relation type not given)
* KUIN1_48290 [glnL] -> KUIN1_48300 [glnG] (phosphorylation)
* KUIN1_48300 [glnG] => KUIN1_22710 [glnA] group (KUIN1_22710 [glnA], KUIN1_34600 [glnA], KUIN1_48250 [glnA], KUIN1_49110 [glnA], KUIN1_49120 [glnA])
* Succinate/(S)-Malate/L-Aspartate is linked to KUIN1_39690 [dctB]/KUIN1_49830 [dctB] (relation type not given)
* KUIN1_39690 [dctB]/KUIN1_49830 [dctB] -> KUIN1_39700 [dctD]/KUIN1_49840 [dctD] (phosphorylation)
* KUIN1_39700 [dctD]/KUIN1_49840 [dctD] => dctA
* KUIN1_07370 [pilS] -> the complex of KUIN1_07360 [pilR] + KUIN1_41270 [rpoN] (phosphorylation)
* the complex of KUIN1_07360 [pilR] + KUIN1_41270 [rpoN] => pilE
* KUIN1_02680 [kinB] -> KUIN1_02670 [algB] (phosphorylation)
* KUIN1_02670 [algB] => KUIN1_11040 [algD]
* L-Noradrenaline/L-Adrenaline is linked to KUIN1_34800 [qseC] (relation type not given)
* the complex of KUIN1_05020 [pilJ] + KUIN1_05030 [chpA] + KUIN1_05010 [pilI] -> KUIN1_04990 [pilG]; KUIN1_05000 [pilH] (phosphorylation)
* the complex of KUIN1_34010 [cheA]/KUIN1_08010 [cheA] + KUIN1_33690 [aer] group (KUIN1_33690 [aer], KUIN1_36960 [aer], KUIN1_17740 [mcp], KUIN1_17840 [mcp], KUIN1_20990 [mcp], KUIN1_21830 [mcp], KUIN1_22100 [mcp], KUIN1_22160 [mcp], KUIN1_22350 [mcp], KUIN1_22380 [mcp], KUIN1_22390 [mcp], KUIN1_22440 [mcp], KUIN1_23480 [mcp], KUIN1_25810 [mcp], KUIN1_26250 [mcp], KUIN1_26550 [mcp], KUIN1_27640 [mcp], KUIN1_27670 [mcp], KUIN1_28840 [mcp], KUIN1_30640 [mcp], KUIN1_32200 [mcp], KUIN1_33080 [mcp], KUIN1_33110 [mcp], KUIN1_34980 [mcp], KUIN1_42180 [mcp], KUIN1_47100 [mcp], KUIN1_49520 [mcp], KUIN1_51610 [mcp], KUIN1_00740 [mcp], KUIN1_01360 [mcp], KUIN1_03880 [mcp], KUIN1_03890 [mcp], KUIN1_08000 [mcp], KUIN1_08040 [mcp], KUIN1_08770 [mcp], KUIN1_08860 [mcp], KUIN1_08920 [mcp], KUIN1_09270 [mcp], KUIN1_09280 [mcp], KUIN1_11970 [mcp], KUIN1_17620 [mcp]) + KUIN1_22110 [cheW] group (KUIN1_22110 [cheW], KUIN1_33950 [cheW], KUIN1_33960 [cheW], KUIN1_07990 [cheW]) -> KUIN1_34030 [cheY]/KUIN1_08030 [cheY]; cheB3/cheB1/KUIN1_24420 [cheB]; KUIN1_32570 [cheV]/KUIN1_34540 [cheV]/KUIN1_11850 [cheV] (phosphorylation)
* cheB3/cheB1/KUIN1_24420 [cheB] -| KUIN1_33690 [aer] group (demethylation)
* KUIN1_24410 [cheR]/KUIN1_34530 [cheR]/KUIN1_07980 [cheR] -> KUIN1_33690 [aer] group (methylation)
* the complex of KUIN1_13860 [wspA] + KUIN1_13870 [wspB]/KUIN1_13890 [wspD] + KUIN1_13900 [wspE] -> KUIN1_13920 [wspR]; cheB2 (phosphorylation)
* cheB2 -| KUIN1_13860 [wspA] (demethylation)
* KUIN1_13920 [wspR] is linked to 3',5'-Cyclic diGMP (relation type not given)
* KUIN1_13880 [wspC] -> KUIN1_13860 [wspA] (methylation)
* KUIN1_00670 [algZ] -> KUIN1_00660 [algR] (phosphorylation)
* KUIN1_00660 [algR] => KUIN1_11040 [algD]
* KUIN1_34280 [flrA] => KUIN1_34270 [flrB]
* KUIN1_34270 [flrB] -> KUIN1_34260 [flrC] (phosphorylation)
* KUIN1_41270 [rpoN] => KUIN1_34270 [flrB]
* KUIN1_41270 [rpoN] => KUIN1_38840 [aauS]
* KUIN1_38840 [aauS] -> KUIN1_38850 [aauR] (phosphorylation)
* KUIN1_38850 [aauR] => KUIN1_38830 [gltL]; KUIN1_38820 [gltK]; KUIN1_38810 [gltJ]; KUIN1_21620 [gltI]/KUIN1_38800 [gltI]
* L-Glutamate is linked to KUIN1_38840 [aauS] (relation type not given)
* KUIN1_42320 [regB] -> KUIN1_42310 [regA] (phosphorylation)
* KUIN1_42310 [regA] => KUIN1_18680 [CYC]; KUIN1_33790 [ccoN]; KUIN1_33800 [ccoO]; KUIN1_33810 [ccoQ]; KUIN1_33820 [ccoP]; KUIN1_42820 [cydA]; KUIN1_42810 [cydB]
* KUIN1_35760 [sagS] -> KUIN1_34170 [hptB] (phosphorylation)
* KUIN1_34170 [hptB] -> KUIN1_34180 [hsbR] (phosphorylation)
* KUIN1_34180 [hsbR] -| KUIN1_34190 [hsbA] (phosphorylation)
* KUIN1_34190 [hsbA] -| KUIN1_34560 [flgM]
* KUIN1_34560 [flgM] -| fliA
* KUIN1_20060 [two-component system, sensor histidine kinase] -> KUIN1_34170 [hptB] (phosphorylation)

## Genes
* phoR (KUIN1_50980): PAS domain-containing sensor histidine kinase [K07636; EC 2.7.13.3]
* phoB (KUIN1_50970): DNA-binding response regulator [K07657]
* KUIN1_41530: alkaline phosphatase [K01113; EC 3.1.3.1]
* KUIN1_08930: alkaline phosphatase [K01113; EC 3.1.3.1]
* KUIN1_24720: membrane protein [K02040]
* KUIN1_30560: phosphate-binding protein PstS [K02040]
* KUIN1_51060: phosphate-binding protein [K02040]
* KUIN1_36720: two-component sensor histidine kinase [K07637; EC 2.7.13.3]
* KUIN1_36730: DNA-binding response regulator [K07660]
* KUIN1_02620: two-component sensor histidine kinase [K07638; EC 2.7.13.3]
* ompR (KUIN1_02610): DNA-binding response regulator [K07659]
* KUIN1_35540: DNA-binding response regulator [K07662]
* KUIN1_37580: DNA-binding response regulator [K07662]
* KUIN1_36790: two-component sensor histidine kinase [K07639; EC 2.7.13.3]
* KUIN1_36800: DNA-binding response regulator [K07661]
* KUIN1_39310: serine peptidase [K04771; EC 3.4.21.107]
* KUIN1_27840: two-component sensor histidine kinase [K07642; EC 2.7.13.3]
* KUIN1_27850: DNA-binding response regulator [K07664]
* KUIN1_24790: secretion protein HlyD [K07799]
* KUIN1_24800: multidrug transporter [K07788]
* KUIN1_24810: acriflavine resistance protein B [K07789]
* arnB (KUIN1_26620): UDP-4-amino-4-deoxy-L-arabinose--oxoglutarate aminotransferase [K07806; EC 2.6.1.87]
* KUIN1_33370: two-component sensor histidine kinase [K07644; EC 2.7.13.3]
* KUIN1_48060: two-component sensor histidine kinase [K07644; EC 2.7.13.3]
* KUIN1_11720: two-component sensor histidine kinase [K07644; EC 2.7.13.3]
* KUIN1_33360: DNA-binding response regulator [K07665]
* KUIN1_48070: DNA-binding response regulator [K07665]
* KUIN1_11730: DNA-binding response regulator [K07665]
* KUIN1_34800: two-component sensor histidine kinase [K07645; EC 2.7.13.3]
* KUIN1_34790: DNA-binding response regulator [K07666]
* KUIN1_34330: flagellin [K02406]
* fliA (KUIN1_34040): RNA polymerase sigma factor FliA [K02405]
* motC (KUIN1_33990): flagellar motor protein [K02556]
* KUIN1_05720: flagellar motor protein MotA [K02556]
* KUIN1_20360: sensor histidine kinase [K07646; EC 2.7.13.3]
* kdpE (KUIN1_20370): DNA-binding response regulator [K07667]
* kdpA (KUIN1_20330): potassium-transporting ATPase potassium-binding subunit [K01546]
* kdpB (KUIN1_20340): potassium-transporting ATPase ATP-binding subunit [K01547; EC 7.2.2.6]
* kdpC (KUIN1_20350): potassium-transporting ATPase KdpC subunit [K01548]
* KUIN1_20320: hypothetical protein [K01545]
* KUIN1_39410: sensor histidine kinase [K07649; EC 2.7.13.3]
* tctD (KUIN1_39420): DNA-binding response regulator [K07774]
* KUIN1_39450: tripartite tricarboxylate transporter TctA [K07793]
* KUIN1_39440: membrane protein [K07794]
* KUIN1_39430: C4-dicarboxylate ABC transporter substrate-binding protein [K07795]
* KUIN1_20930: levansucrase [K00692; EC 2.4.1.10]
* KUIN1_07670: levansucrase [K00692; EC 2.4.1.10]
* dnaA (KUIN1_00010): chromosomal replication initiator protein DnaA [K02313]
* KUIN1_14810: membrane protein [K14205; EC 2.3.2.3]
* oprD (KUIN1_14850): porin [K18093; EC 3.4.21.-]
* maeA (KUIN1_15390): NAD-dependent malic enzyme [K00027; EC 1.1.1.38]
* KUIN1_00670: alginate O-acetyltransferase [K08082; EC 2.7.13.3]
* KUIN1_00660: DNA-binding response regulator [K08083]
* KUIN1_11040: GDP-mannose 6-dehydrogenase [K00066; EC 1.1.1.132]
* KUIN1_36620: histidine kinase [K07678; EC 2.7.13.3]
* gacA (KUIN1_28140): response regulator GacA [K07689]
* KUIN1_42160: LuxR family transcriptional regulator [K07782]
* csrA3 (KUIN1_32990): carbon storage regulator [K03563]
* csrA2 (KUIN1_35190): carbon storage regulator [K03563]
* csrA (KUIN1_37120): carbon storage regulator [K03563]
* KUIN1_21030: hybrid sensor histidine kinase/response regulator [K07679; EC 2.7.13.3]
* KUIN1_13740: hybrid sensor histidine kinase/response regulator [K07679; EC 2.7.13.3]
* KUIN1_21040: DNA-binding response regulator [K07690]
* KUIN1_38550: DNA-binding response regulator [K07690]
* KUIN1_33250: beta-lactamase [K01467; EC 3.5.2.6]
* KUIN1_43730: histidine kinase [K27076; EC 2.7.13.3]
* KUIN1_43760: DNA-binding response regulator [K27077]
* KUIN1_20220: ferrous iron transporter B [K07347]
* KUIN1_11790: fimbrial biogenesis outer membrane usher protein [K07347]
* KUIN1_43890: pilus assembly protein [K02651]
* KUIN1_43900: Flp pilus assembly protein CpaB [K02279]
* KUIN1_43910: secretin [K02280]
* KUIN1_43920: pilus assembly protein CpaE [K02282]
* KUIN1_43930: type II secretion system protein E [K02283; EC 7.4.2.8]
* KUIN1_43940: type II secretion system protein F [K12510]
* KUIN1_43950: type II secretion system protein F [K12511]
* KUIN1_43960: hypothetical protein [K27079]
* KUIN1_43720: membrane protein [K27080]
* glnD (KUIN1_14240): bifunctional uridylyltransferase/uridylyl-removing enzyme [K00990; EC 2.7.7.59]
* KUIN1_48290: PAS domain-containing sensor histidine kinase [K07708; EC 2.7.13.3]
* KUIN1_48300: sigma-54-dependent Fis family transcriptional regulator [K07712]
* KUIN1_22710: type III glutamate--ammonia ligase [K01915; EC 6.3.1.2]
* KUIN1_34600: glutamate--ammonia ligase [K01915; EC 6.3.1.2]
* KUIN1_48250: glutamine synthetase [K01915; EC 6.3.1.2]
* KUIN1_49110: glutamine synthetase [K01915; EC 6.3.1.2]
* KUIN1_49120: glutamine synthetase [K01915; EC 6.3.1.2]
* KUIN1_31940: short-chain fatty acid transporter [K02106]
* KUIN1_27170: acetyl-CoA acetyltransferase [K00626; EC 2.3.1.9]
* KUIN1_29500: acetyl-CoA acetyltransferase [K00626; EC 2.3.1.9]
* KUIN1_06600: acetyl-CoA acetyltransferase [K00626; EC 2.3.1.9]
* KUIN1_08390: acetyl-CoA acetyltransferase [K00626; EC 2.3.1.9]
* KUIN1_39690: two-component sensor histidine kinase [K10125; EC 2.7.13.3]
* KUIN1_49830: sensor histidine kinase [K10125; EC 2.7.13.3]
* KUIN1_39700: Fis family transcriptional regulator [K10126]
* KUIN1_49840: Fis family transcriptional regulator [K10126]
* dctA (KUIN1_36710): C4-dicarboxylate transport protein [K11103]
* KUIN1_07370: PAS domain-containing sensor histidine kinase [K02668; EC 2.7.13.3]
* KUIN1_07360: sigma-54-dependent Fis family transcriptional regulator [K02667]
* KUIN1_41270: RNA polymerase sigma-54 factor [K03092]
* pilE (KUIN1_08140): prepilin-type N-terminal cleavage/methylation domain-containing protein [K02650]
* KUIN1_02680: PAS domain-containing sensor histidine kinase [K11383; EC 2.7.13.3]
* KUIN1_02670: sigma-54-dependent Fis family transcriptional regulator [K11384]
* KUIN1_24410: chemotaxis protein CheR [K00575; EC 2.1.1.80]
* KUIN1_34530: chemotaxis protein CheR [K00575; EC 2.1.1.80]
* KUIN1_07980: chemotaxis protein methyltransferase [K00575; EC 2.1.1.80]
* KUIN1_17740: chemotaxis protein [K03406]
* KUIN1_17840: methyl-accepting chemotaxis protein [K03406]
* KUIN1_20990: methyl-accepting chemotaxis protein [K03406]
* KUIN1_21830: histidine kinase [K03406]
* KUIN1_22100: chemotaxis protein [K03406]
* KUIN1_22160: chemotaxis protein [K03406]
* KUIN1_22350: methyl-accepting chemotaxis protein [K03406]
* KUIN1_22380: histidine kinase [K03406]
* KUIN1_22390: methyl-accepting chemotaxis protein [K03406]
* KUIN1_22440: chemotaxis protein [K03406]
* KUIN1_23480: methyl-accepting chemotaxis protein [K03406]
* KUIN1_25810: chemotaxis protein [K03406]
* KUIN1_26250: methyl-accepting chemotaxis protein [K03406]
* KUIN1_26550: chemotaxis protein [K03406]
* KUIN1_27640: methyl-accepting chemotaxis protein [K03406]
* KUIN1_27670: methyl-accepting chemotaxis protein [K03406]
* KUIN1_28840: methyl-accepting chemotaxis protein [K03406]
* KUIN1_30640: methyl-accepting chemotaxis protein [K03406]
* KUIN1_32200: methyl-accepting chemotaxis protein [K03406]
* KUIN1_33080: methyl-accepting chemotaxis protein [K03406]
* KUIN1_33110: methyl-accepting chemotaxis protein [K03406]
* KUIN1_34980: chemotaxis protein [K03406]
* KUIN1_42180: methyl-accepting chemotaxis protein [K03406]
* KUIN1_47100: methyl-accepting chemotaxis protein [K03406]
* KUIN1_49520: pili assembly chaperone [K03406]
* KUIN1_51610: methyl-accepting chemotaxis protein [K03406]
* KUIN1_00740: methyl-accepting chemotaxis protein [K03406]
* KUIN1_01360: methyl-accepting chemotaxis protein [K03406]
* KUIN1_03880: methyl-accepting chemotaxis protein [K03406]
* KUIN1_03890: methyl-accepting chemotaxis protein [K03406]
* KUIN1_08000: methyl-accepting chemotaxis protein [K03406]
* KUIN1_08040: methyl-accepting chemotaxis protein [K03406]
* KUIN1_08770: methyl-accepting chemotaxis protein [K03406]
* KUIN1_08860: methyl-accepting chemotaxis protein [K03406]
* KUIN1_08920: chemotaxis protein [K03406]
* KUIN1_09270: methyl-accepting chemotaxis protein [K03406]
* KUIN1_09280: chemotaxis protein [K03406]
* KUIN1_11970: chemotaxis protein [K03406]
* KUIN1_17620: methyl-accepting chemotaxis protein [K03406]
* KUIN1_33690: chemotaxis protein [K03776]
* KUIN1_36960: chemotaxis protein [K03776]
* KUIN1_22110: chemotaxis protein CheW [K03408]
* KUIN1_33950: chemotaxis protein CheW [K03408]
* KUIN1_33960: chemotaxis protein CheW [K03408]
* KUIN1_07990: chemotaxis protein CheW [K03408]
* KUIN1_34010: chemotaxis protein CheA [K03407; EC 2.7.13.3]
* KUIN1_08010: chemotaxis protein CheA [K03407; EC 2.7.13.3]
* KUIN1_34030: response regulator [K03413]
* KUIN1_08030: response regulator [K03413]
* KUIN1_24420: chemotaxis protein CheB [K03412; EC 3.1.1.61, 3.5.1.44]
* cheB3 (KUIN1_34000): chemotaxis response regulator protein-glutamate methylesterase 3 [K03412; EC 3.1.1.61, 3.5.1.44]
* cheB1 (KUIN1_07960): chemotaxis response regulator protein-glutamate methylesterase 1 [K03412; EC 3.1.1.61, 3.5.1.44]
* KUIN1_32570: chemotaxis protein CheW [K03415]
* KUIN1_34540: chemotaxis protein CheW [K03415]
* KUIN1_11850: chemotaxis protein CheW [K03415]
* KUIN1_05020: chemotaxis protein [K02660]
* KUIN1_05010: hypothetical protein [K02659]
* KUIN1_05030: sensor histidine kinase [K06596]
* KUIN1_04990: response regulator [K02657]
* KUIN1_05000: response regulator [K02658]
* KUIN1_05040: chemotaxis protein [K06598]
* KUIN1_13880: chemotaxis protein CheR [K13486]
* KUIN1_13860: methyl-accepting chemotaxis protein [K13487]
* KUIN1_13870: chemotaxis protein CheW [K13488]
* KUIN1_13890: chemotaxis protein CheW [K13489]
* KUIN1_13900: hybrid sensor histidine kinase/response regulator [K13490]
* cheB2 (KUIN1_13910): chemotaxis response regulator protein-glutamate methylesterase 2 [K13491; EC 3.1.1.61]
* KUIN1_13920: diguanylate cyclase response regulator [K11444; EC 2.7.7.65]
* KUIN1_11410: response regulator [K11443]
* KUIN1_34280: sigma-54-dependent Fis family transcriptional regulator [K10941]
* KUIN1_34270: sensor histidine kinase [K10942; EC 2.7.13.3]
* KUIN1_34260: sigma-54-dependent Fis family transcriptional regulator [K10943]
* KUIN1_38840: two-component sensor histidine kinase [K17060; EC 2.7.13.3]
* KUIN1_38850: sigma-54-dependent Fis family transcriptional regulator [K17061]
* KUIN1_38830: arginine ABC transporter ATP-binding protein [K10004; EC 7.4.2.1]
* KUIN1_38820: glutamate/aspartate transporter permease GltK [K10002]
* KUIN1_38810: amino acid ABC transporter permease [K10003]
* KUIN1_21620: amino acid ABC transporter substrate-binding protein [K10001]
* KUIN1_38800: amino acid ABC transporter substrate-binding protein [K10001]
* KUIN1_45790: transcriptional regulator Crp [K10914]
* KUIN1_02430: cyclic nucleotide-binding protein [K10914]
* glsA (KUIN1_22900): glutaminase [K01425; EC 3.5.1.2]
* KUIN1_42320: sensor histidine kinase [K15011; EC 2.7.13.3]
* KUIN1_42310: DNA-binding response regulator [K15012]
* KUIN1_18680: cytochrome c [K08738]
* KUIN1_33790: cytochrome c oxidase, cbb3-type subunit I [K00404; EC 7.1.1.9]
* KUIN1_33800: peptidase S41 [K00405]
* KUIN1_33810: cytochrome oxidase [K00407]
* KUIN1_33820: Cbb3-type cytochrome c oxidase subunit [K00406]
* KUIN1_42820: cytochrome ubiquinol oxidase subunit I [K00425; EC 7.1.1.7]
* KUIN1_42810: ubiquinol oxidase subunit II, cyanide insensitive [K00426; EC 7.1.1.7]
* KUIN1_05540: channel protein TolC [K12340]
* KUIN1_31870: capsular polysaccharide biosynthesis protein [K01991]
* KUIN1_31790: hypothetical protein [K25307; EC 3.1.3.48]
* KUIN1_31800: protein-tyrosine kinase [K16692; EC 2.7.10.3]
* KUIN1_10700: UDP-N-acetyl glucosamine 2-epimerase [K01791; EC 5.1.3.14]
* KUIN1_25650: RNA polymerase sigma factor [K23514]
* KUIN1_47380: RNA polymerase sigma factor [K23514]
* KUIN1_10790: RNA polymerase sigma factor [K23514]
* KUIN1_21330: peptide ABC transporter substrate-binding protein [K07165]
* KUIN1_25660: sugar ABC transporter substrate-binding protein [K07165]
* KUIN1_47370: amino acid ABC transporter substrate-binding protein [K07165]
* KUIN1_10780: membrane protein [K07165]
* KUIN1_11500: glycerol-3-phosphate ABC transporter substrate-binding protein [K07165]
* KUIN1_35760: hybrid sensor histidine kinase/response regulator [K20973; EC 2.7.13.3]
* KUIN1_20060: histidine kinase [K20974; EC 2.7.13.3]
* KUIN1_34170: sensor histidine kinase [K20976]
* KUIN1_34180: fused response regulator/phosphatase [K20977]
* KUIN1_34190: anti-anti-sigma regulatory factor [K20978]
* KUIN1_34560: flagellar biosynthesis anti-sigma factor FlgM [K02398]

## Compounds on the reference map, across all species
Oxygen; Orthophosphate; L-Glutamate; D-Glucose; Manganese; Oxaloacetate; Zinc cation; Succinate; L-Aspartate; L-Glutamine; Copper; Nitrite; D-Glucose 6-phosphate; Fumarate; (S)-Malate; Citrate; Acetoacetate; CO; Potassium cation; Nitrate; Hydrogen; Nickel; Magnesium cation; Ubiquinone; Nitric oxide; L-Noradrenaline; Nitrogen; L-Adrenaline; Menaquinone; L-Fucose; Trimethylamine N-oxide; Bacitracin; Tetrathionate; (3R)-3-Hydroxydodecanoyl-[acyl-carrier protein]; 2-Demethylmenaquinone; Fe-enterobactin; Vancomycin; Lead; Polymyxin B; N-(3-(S)-Hydroxybutyryl)homoserine lactone; 3-Hydroxy-palmitic acid methyl ester; Ramoplanin A2; Colistin sulfate; Fe3+; AI-2; 3',5'-Cyclic diGMP; CAI-1; 12-Methyltetradecanoic acid; cis-11-Methyl-2-dodecenoic acid; AIP-1; CSP; AIP-2; AIP-3; AIP-4; AgrD1 peptide

## Related pathways
* Oxidative phosphorylation; Peptidoglycan biosynthesis; Nitrogen metabolism; Bacterial chemotaxis; Flagellar assembly; Bacterial secretion system
